# Cardiolipin Biosynthesis CL(10:0/11:0/13:0/16:0) (SMP0175938, PW177630)

Organism: Homo sapiens
Category: Metabolic

## Reactions among these elements
1. Dihydroxyacetone phosphate + NADH => Glycerol 3-phosphate + NAD; catalyst: Glycerol-3-phosphate dehydrogenase [NAD(+)], cytoplasmic (GPD1)
2. Decanoyl-CoA + Glycerol 3-phosphate => Coenzyme A + LysoPA(10:0/0:0); catalyst: Glycerol-3-phosphate acyltransferase (GPAM), glycerol-3-phosphate acyltransferase

## Proteins
Glycerol-3-phosphate dehydrogenase [NAD(+)], cytoplasmic (GPD1, P21695); 1-Acyl-sn-glycerol-3-phosphate acyltransferase epsilon (AGPAT5, Q9NUQ2); Phosphatidate cytidylyltransferase 2 (CDS2, O95674); CDP-diacylglycerol--glycerol-3-phosphate 3-phosphatidyltransferase, mitochondrial (PGS1, Q32NB8); Phosphatidylglycerophosphatase and protein-tyrosine phosphatase 1 (PTPMT1, Q8WUK0); Cardiolipin synthase (CRLS1, Q9UJA2); Glycerol-3-phosphate acyltransferase

## Genes in the diagram
GPAM

## Metabolites
Coenzyme A; Cytidine monophosphate; Cytidine triphosphate; Decanoyl-CoA; Dihydroxyacetone phosphate; Glycerol 3-phosphate; Hydrogen Ion; LysoPA(10:0/0:0); NAD; NADH; PG(16:0/16:0); Phosphate; Pyrophosphate; Undecanoyl-CoA; Water

## Summary
Cardiolipin (CL) is an important component of the inner mitochondrial membrane where it constitutes about 20% of the total lipid composition. It is essential for the optimal function of numerous enzymes that are involved in mitochondrial energy metabolism (Wikipedia). Cardiolipin biosynthesis occurs mainly in the mitochondria, but there also exists an alternative synthesis route for CDP-diacylglycerol that takes place in the endoplasmic reticulum. This second route may supplement this pathway. All membrane-localized enzymes are coloured dark green in the image. First, dihydroxyacetone phosphate (or glycerone phosphate) from glycolysis is used by the cytosolic enzyme glycerol-3-phosphate dehydrogenase [NAD(+)] to synthesize sn-glycerol 3-phosphate. Second, the mitochondrial outer membrane enzyme glycerol-3-phosphate acyltransferase esterifies an acyl-group to the sn-1 position of sn-glycerol 3-phosphate to form 1-acyl-sn-glycerol 3-phosphate (lysophosphatidic acid or LPA). Third, the enzyme 1-acyl-sn-glycerol-3-phosphate acyltransferase converts LPA into phosphatidic acid (PA or 1,2-diacyl-sn-glycerol 3-phosphate) by esterifying an acyl-group to the sn-2 position of the glycerol backbone. PA is then transferred to the inner mitochondrial membrane to continue cardiolipin synthesis. Fourth, magnesium-dependent phosphatidate cytidylyltransferase catalyzes the conversion of PA into CDP-diacylglycerol. Fifth, CDP-diacylglycerol--glycerol-3-phosphate 3-phosphatidyltransferase synthesizes phosphatidylglycerophosphate (PGP). Sixth, phosphatidylglycerophosphatase and protein-tyrosine phosphatase dephosphorylates PGP to form phosphatidylglycerol (PG). Last, cardiolipin synthase catalyzes the synthesis of cardiolipin by transferring a phosphatidyl group from a second CDP-diacylglycerol to PG. It requires a divalent metal cation cofactor.

## References
PMID 16678169, PMID 21173190, PMID 22409430, PMID 18238778, PMID 16460752, PMID 24549054, PMID 7772607, PMID 14702039, PMID 17974005